Glyoxylate and dicarboxylate metabolism in Mycobacterium avium subsp. avium ATCC 25291
Subsystem of AGORA 1.03 Mycobacterium avium subsp. avium ATCC 25291, a genome-scale metabolic model of Mycobacterium avium subsp. avium ATCC 25291. It holds 9 reactions and 21 genes.

1. Formate Dehydrogenase (FDH), EC 1.2.1.2
   Formate + NAD+ → CO2 + NADH  (cytosol)
   Genes: g.2261.peg.3318 or g.2261.peg.3710 or g.2261.peg.3021 or g.2261.peg.2976

2. Glycoaldehyde:CO2 ligase (GCALDL)
   CO2 + glycolaldehyde → H+ + 3-hydroxypyruvate  (cytosol)
   Genes: g.2261.peg.4430 or g.2261.peg.4549 or g.2261.peg.2301

3. Glyoxylate synthase, reversible (GLXS)
   CoA + H+ + (S)-malate(2-) ⇌ Acetyl-CoA + glyoxylate + H2O  (cytosol)
   Genes: 553481.3.peg.2331

4. Glyoxylate Oxidase (GLXO1)
   glyoxylate + H2O + NAD+ → 2 H+ + NADH + oxalate(2-)  (cytosol)
   Genes: g.2261.peg.4340 or g.2261.peg.3893 or g.2261.peg.861 or g.2261.peg.3953 or g.2261.peg.4546 or g.2261.peg.3516 or g.2261.peg.2208 or g.2261.peg.678 or g.2261.peg.2240 or g.2261.peg.1216 or g.2261.peg.566

5. Phosphoglycolate Phosphatase (PGLYCP), EC 3.1.3.18
   2-phosphonatoglycolate(3-) + H2O → glycolate + phosphate  (cytosol)
   Genes: g.2261.peg.144

6. Glycolate oxidase (GLYCTO1), EC 1.1.3.15
   glycolate + O2 → glyoxylate + Hydrogen peroxide  (cytosol)
   Genes: unknown gene and g.2261.peg.51

7. Glycolate oxidase (GLYCTO2)
   glycolate + Ubiquinone-8 → glyoxylate + Ubiquinol-8  (cytosol)
   Genes: unknown genes and g.2261.peg.51

8. Glycolate oxidase (GLYCTO3)
   glycolate + Menaquinone 8 → glyoxylate + Menaquinol 8  (cytosol)
   Genes: unknown genes and g.2261.peg.51

9. Glycolate oxidase (GLYCTO4)
   2-Demethylmenaquinone 8 + glycolate → 2-Demethylmenaquinol 8 + glyoxylate  (cytosol)
   Genes: g.2261.peg.51 and unknown genes

Genes: g.2261.peg.3318, g.2261.peg.3710, g.2261.peg.3021, g.2261.peg.2976, g.2261.peg.4430, g.2261.peg.4549, g.2261.peg.2301, g.2261.peg.4340, g.2261.peg.3893, g.2261.peg.861, g.2261.peg.3953, g.2261.peg.4546, g.2261.peg.3516, g.2261.peg.2208, g.2261.peg.678, g.2261.peg.2240, g.2261.peg.1216, g.2261.peg.566, 553481.3.peg.2331, g.2261.peg.51, g.2261.peg.144